Anaplerotic Reactions in an organism or community that the file does not name
Subsystem of ModelinRefCondition_5mta (SystemsBioinformatics/cbmpy), a genome-scale metabolic model of an organism or community that the file does not name. It holds 3 reactions.
The model file names no subsystems; reactions are grouped by the subsystem or pathway that their identifiers have in BiGG, VMH, KEGG or MetaCyc, so a group may be only a fragment of its pathway.

reaction | equation | compartment | EC | gene rule | PMID
phosphoenolpyruvate carboxylase | CO2 + H2O + Phosphoenolpyruvate → H+ + Phosphate + Oxaloacetate | cytosol | 4.1.1.31 | - | -
inorganic diphosphatase | H2O + Diphosphate → H+ + 2 Phosphate | cytosol | 3.6.1.1 | - | -
malic enzyme (NAD) | NADP+ + L-Malate → CO2 + NADPH + Pyruvate | cytosol | 1.1.1.38, 1.1.1.39 | - | -